Cardiolipin Biosynthesis CL(14:1(9Z)/16:1(9Z)/20:4(5Z,8Z,11Z,14Z)/20:4(5Z,8Z,11Z,14Z)) (SMP0097368, PW098391)

Organism: Drosophila melanogaster
Category: Metabolic

Description:
Cardiolipin (CL) is an important component of the inner mitochondrial membrane where it constitutes about 20% of the total lipid composition. It is essential for the optimal function of numerous enzymes that are involved in mitochondrial energy metabolism (Wikipedia). Cardiolipin biosynthesis occurs mainly in the mitochondria, but there also exists an alternative synthesis route for CDP-diacylglycerol that takes place in the endoplasmic reticulum. This second route may supplement this pathway. All membrane-localized enzymes are coloured dark green in the image. First, dihydroxyacetone phosphate (or glycerone phosphate) from glycolysis is used by the cytosolic enzyme glycerol-3-phosphate dehydrogenase [NAD(+)] to synthesize sn-glycerol 3-phosphate. Second, the mitochondrial outer membrane enzyme glycerol-3-phosphate acyltransferase esterifies an acyl-group to the sn-1 position of sn-glycerol 3-phosphate to form 1-acyl-sn-glycerol 3-phosphate (lysophosphatidic acid or LPA). Third, the enzyme 1-acyl-sn-glycerol-3-phosphate acyltransferase converts LPA into phosphatidic acid (PA or 1,2-diacyl-sn-glycerol 3-phosphate) by esterifying an acyl-group to the sn-2 position of the glycerol backbone. PA is then transferred to the inner mitochondrial membrane to continue cardiolipin synthesis. Fourth, magnesium-dependent phosphatidate cytidylyltransferase catalyzes the conversion of PA into CDP-diacylglycerol. Fifth, CDP-diacylglycerol--glycerol-3-phosphate 3-phosphatidyltransferase synthesizes phosphatidylglycerophosphate (PGP). Sixth, phosphatidylglycerophosphatase and protein-tyrosine phosphatase dephosphorylates PGP to form phosphatidylglycerol (PG). Last, cardiolipin synthase catalyzes the synthesis of cardiolipin by transferring a phosphatidyl group from a second CDP-diacylglycerol to PG. It requires a divalent metal cation cofactor.

Reactions and transport:
1. NADH + Dihydroxyacetone phosphate + Hydrogen Ion => NAD + Glycerol 3-phosphate; enzyme: Glycerol-3-phosphate dehydrogenase [NAD(+)], cytoplasmic (Gpdh)
2. Myristoleoyl-CoA + Glycerol 3-phosphate => Coenzyme A + LPA(14:1(9Z)/0:0); enzyme: BcDNA.GH07066 (mino)
3. LPA(14:1(9Z)/0:0) + Palmitoleyl-CoA => Coenzyme A + PA(14:1(9Z)/16:1(9Z)); enzyme: 1-acyl-sn-glycerol-3-phosphate acyltransferase (Agpat1)
4. Transport: PA(14:1(9Z)/16:1(9Z)) [Mitochondrial Outer Membrane] => PA(14:1(9Z)/16:1(9Z)) [Mitochondrial Inner Membrane]
5. PA(14:1(9Z)/16:1(9Z)) + Cytidine triphosphate => CDP-DG(14:1(9Z)/16:1(9Z)) + Pyrophosphate; enzyme: Phosphatidate cytidylyltransferase (CdsA-RA); EC 2.7.7.41
6. CDP-DG(14:1(9Z)/16:1(9Z)) + Glycerol 3-phosphate => PGP(14:1(9Z)/16:1(9Z)) + Cytidine monophosphate; enzyme: CDP-diacylglycerol--glycerol-3-phosphate 3-phosphatidyltransferase (PL D); EC 2.7.8.5
7. PGP(14:1(9Z)/16:1(9Z)) + Water => PG(14:1(9Z)/16:1(9Z)) + Phosphate; enzyme: Phosphatidylglycerophosphatase and protein-tyrosine phosphatase 1 (PTPMT1)
8. PG(14:1(9Z)/16:1(9Z)) + CDP-DG(20:4(5Z,8Z,11Z,14Z)/20:4(5Z,8Z,11Z,14Z)) => Cytidine monophosphate + CL(14:1(9Z)/16:1(9Z)/20:4(5Z,8Z,11Z,14Z)/20:4(5Z,8Z,11Z,14Z)); enzyme: Probable cardiolipin synthase (CMP-forming) (CLS)

Linked pathways:
Glycolysis via Dihydroxyacetone phosphate

Proteins:
Phosphatidate cytidylyltransferase (CdsA-RA, B6IDT4); BcDNA.GH07066 (mino, Q9Y137); 1-acyl-sn-glycerol-3-phosphate acyltransferase (Agpat1, Q9VYJ4); Glycerol-3-phosphate dehydrogenase [NAD(+)], cytoplasmic (Gpdh, Q9VML0); CDP-diacylglycerol--glycerol-3-phosphate 3-phosphatidyltransferase (PL D, Q9VE36); Phosphatidylglycerophosphatase and protein-tyrosine phosphatase 1 (PTPMT1, Q9VCI6); Probable cardiolipin synthase (CMP-forming) (CLS, Q9VBN4)

Metabolites:
CDP-DG(14:1(9Z)/16:1(9Z)); CDP-DG(20:4(5Z,8Z,11Z,14Z)/20:4(5Z,8Z,11Z,14Z)); CL(14:1(9Z)/16:1(9Z)/20:4(5Z,8Z,11Z,14Z)/20:4(5Z,8Z,11Z,14Z)); Coenzyme A; Cytidine monophosphate; Cytidine triphosphate; Dihydroxyacetone phosphate; Glycerol 3-phosphate; Hydrogen Ion; LPA(14:1(9Z)/0:0); Myristoleoyl-CoA; NAD; NADH; PA(14:1(9Z)/16:1(9Z)); PG(14:1(9Z)/16:1(9Z)); PGP(14:1(9Z)/16:1(9Z)); Palmitoleyl-CoA; Phosphate; Pyrophosphate; Water